1290428.3 (emmamglass/PATHGENN): Phenylalanine metabolism
Organism: Rickettsia prowazekii str. Breinl
8 reactions and 7 genes.
The model file names no subsystems; reactions are grouped by the subsystem or pathway that their identifiers have in BiGG, VMH, KEGG or MetaCyc, so a group may be only a fragment of its pathway.
Identifiers like rsv:Rsl_444 are KEGG genes, often of other species, which seem to stand in for this genome's matching genes.

reaction | equation | compartment | EC | gene rule | PMID
rxn04024_c: trans-feruloyl-CoA hydro-lyase | Feruloyl-CoA + H2O <=> 4-Hydroxy-3-methoxyphenyl-beta-hydroxypropionyl-CoA | cytosol | 4.2.1.101 | rsv:Rsl_444 | -
rxn04025_c: 3-Hydroxy-3-(4-Hydroxy-3-Methoxyphenyl)Propionyl-Coa:Vanillin Lyase (Acetyl-Coa-Forming) | 4-Hydroxy-3-methoxyphenyl-beta-hydroxypropionyl-CoA <=> Vanillin + Acetyl-CoA | cytosol | 4.1.2.41 | rsv:Rsl_444 | -
rxn38254_c: Phenylalanine Transaminase | L-Glutamate + Phenylpyruvate <=> 2-Oxoglutarate + L-Phenylalanine | cytosol | 2.6.1.1, 2.6.1.5, 2.6.1.57 | rpr:RP091 | -
rxn37809_c: 3-Hydroxyadipyl-Coa Dehydrogenase | (3S)-3-Hydroxyadipyl-CoA + NAD <=> 3-Oxoadipyl-CoA + NADH + H+ | cytosol | 1.1.1.157, 1.1.1.35 | rpr:RP560 | -
rxn37816_c: 2,3-Dehydroadipyl-Coa Hydratase | (3S)-3-Hydroxyadipyl-CoA <=> 5-Carboxy-2-pentenoyl-CoA + H2O | cytosol | 4.2.1.17 | rpr:RP560 | -
rxn32389_c: 2-phenylacetamide amidohydrolase | 2-Phenylacetamide + H2O + H+ <=> PACT + NH3 | cytosol | 3.5.1.4 | vei:Veis_0353 or lagg:B0E33_10030 | -
rxn30045_c: Phenylacetate-Coa Ligase | ATP + CoA + PACT => Phenylacetyl-CoA + PPi + AMP + 2 H+ | cytosol | 6.2.1.30 | dwd:DSCW_47150 or dalk:DSCA_28400 | -
rxn01003_c: Phenylpyruvate Carboxy-Lyase (Phenylacetaldehyde-Forming) | H+ + Phenylpyruvate => alpha-Tolualdehyde + CO2 | cytosol | 4.1.1.-, 4.1.1.43, 4.1.4.3 | - | -

Genes: rsv:Rsl_444, rpr:RP091, rpr:RP560, vei:Veis_0353, lagg:B0E33_10030, dwd:DSCW_47150, dalk:DSCA_28400